Pathway: Metabolic pathways - Halotalea alkalilenta (part 6 of 9)
KEGG pathway haa01100
Organism: Halotalea alkalilenta (Prokaryotes > Bacteria > other Gammaproteobacteria > Halotalea)
The steps and any description are KEGG's general ones. This genome's genes are matched to them by orthology.
Only part of this genome's gene assignments is listed here.

Further reactions:
Canthaxanthin <=> Phoenicoxanthin. Canthaxanthin + 2 Reduced ferredoxin + H+ + Oxygen <=> Phoenicoxanthin + 2 Oxidized ferredoxin + H2O (R07568, EC 1.14.15.24). Catalysed by beta-carotene 3-hydroxylase: A5892_12635.
Phoenicoxanthin <=> Astaxanthin. Phoenicoxanthin + 2 Reduced ferredoxin + H+ + Oxygen <=> Astaxanthin + 2 Oxidized ferredoxin + H2O (R07572, EC 1.14.15.24). Catalysed by beta-carotene 3-hydroxylase: A5892_12635.
Prephenate <=> 3-(4-Hydroxyphenyl)pyruvate. Prephenate + NAD+ <=> 3-(4-Hydroxyphenyl)pyruvate + CO2 + NADH + H+ (R01728, EC 1.3.1.12). Catalysed by cyclohexadieny/prephenate dehydrogenase / 3-phosphoshikimate 1-carboxyvinyltransferase: A5892_08875.
L-Arogenate <=> L-Tyrosine. L-Arogenate + NAD+ <=> L-Tyrosine + CO2 + NADH + H+ (R00732, EC 1.3.1.43). Catalysed by cyclohexadieny/prephenate dehydrogenase / 3-phosphoshikimate 1-carboxyvinyltransferase: A5892_08875.
L-Arogenate <=> L-Phenylalanine. L-Arogenate <=> L-Phenylalanine + H2O + CO2 (R00691, EC 4.2.1.51, 4.2.1.91). Catalysed by cyclohexadienyl dehydratase: A5892_18630; chorismate mutase / prephenate dehydratase: A5892_08870.
L-Ornithine <=> Putrescine. L-Ornithine <=> Putrescine + CO2 (R00670, EC 4.1.1.17). Catalysed by ornithine decarboxylase: A5892_02340.
Nitrite <=> Ammonia. Ammonia + 3 NAD+ + 2 H2O <=> Nitrite + 3 NADH + 3 H+ (R00787, EC 1.7.1.15, 1.7.1.4). Catalysed by nitrite reductase (NADH) large subunit: A5892_14640; nitrite reductase (NADH) small subunit: A5892_14635; nitrite reductase [NAD(P)H] large subunit: A5892_14645.
Nitrite <=> Ammonia. Ammonia + 3 NADP+ + 2 H2O <=> Nitrite + 3 NADPH + 3 H+ (R00789, EC 1.7.1.4). Catalysed by nitrite reductase [NAD(P)H] large subunit: A5892_14645.
Hexadecanoic acid <=> Palmitoyl-CoA. ATP + Hexadecanoic acid + CoA <=> AMP + Palmitoyl-CoA + Diphosphate (R01280, EC 6.2.1.3). Catalysed by long-chain-fatty-acid---CoA ligase: A5892_05415.
Ubiquinone + NADH + H+ => Ubiquinol + NAD+. Ubiquinone + NADH + H+ + 4 H+ <=> Ubiquinol + NAD+ + 4 H+ (R11945, EC 7.1.1.2). Catalysed by NADH-quinone oxidoreductase subunit A: A5892_03975; NADH-quinone oxidoreductase subunit B: A5892_03980; NADH-quinone oxidoreductase subunit E: A5892_03990; NADH-quinone oxidoreductase subunit F: A5892_03995, A5892_09335; NADH-quinone oxidoreductase subunit G: A5892_04000; NADH-quinone oxidoreductase subunit H: A5892_04005; NADH-quinone oxidoreductase subunit I: A5892_04010; NADH-quinone oxidoreductase subunit J: A5892_04015; NADH-quinone oxidoreductase subunit K: A5892_04020; NADH-quinone oxidoreductase subunit L: A5892_04025; NADH-quinone oxidoreductase subunit M: A5892_04030; NADH-quinone oxidoreductase subunit N: A5892_04035; NADH-quinone oxidoreductase subunit C/D: A5892_03985.
D-Ribose 5-phosphate <=> 5-Phospho-alpha-D-ribose 1-diphosphate. ATP + D-Ribose 5-phosphate <=> AMP + 5-Phospho-alpha-D-ribose 1-diphosphate (R01049, EC 2.7.6.1). Catalysed by ribose-phosphate pyrophosphokinase: A5892_08325.
D-Ribose 5-phosphate + D-Glyceraldehyde 3-phosphate + L-Glutamine <=> Pyridoxal phosphate. D-Ribose 5-phosphate + D-Glyceraldehyde 3-phosphate + L-Glutamine <=> Pyridoxal phosphate + L-Glutamate + 3 H2O + Orthophosphate (R10089, EC 4.3.3.6). Catalysed by pyridoxal 5'-phosphate synthase pdxS subunit: A5892_18185; pyridoxal 5'-phosphate synthase pdxT subunit: A5892_18180.
2-Oxoadipate <=> Glutaryl-CoA. 2-Oxoadipate + CoA + NAD+ <=> Glutaryl-CoA + CO2 + NADH + H+ (R01933, EC 1.2.1.-). Catalysed by dihydrolipoyl dehydrogenase: A5892_14285; 2-oxoglutarate dehydrogenase E2 component (dihydrolipoamide succinyltransferase): A5892_14290.
Malonyl-[acyl-carrier protein] + Hexadecanoyl-[acp] <=> 3-Oxostearoyl-[acp]. Hexadecanoyl-[acp] + Malonyl-[acyl-carrier protein] <=> 3-Oxostearoyl-[acp] + Acyl-carrier protein + CO2 (R07762, EC 2.3.1.179, 2.3.1.41). Catalysed by 3-oxoacyl-[acyl-carrier-protein] synthase I: A5892_05830, A5892_19315; 3-oxoacyl-[acyl-carrier-protein] synthase II: A5892_05815, A5892_11195.
3-Oxostearoyl-[acp] <=> (3R)-3-Hydroxyoctadecanoyl-[acyl-carrier protein]. 3-Oxostearoyl-[acp] + NADPH + H+ <=> (3R)-3-Hydroxyoctadecanoyl-[acyl-carrier protein] + NADP+ (R07763, EC 1.1.1.100). Catalysed by 3-oxoacyl-[acyl-carrier protein] reductase: A5892_02665, fabG, A5892_09020, A5892_16505, A5892_16620.
(3R)-3-Hydroxyoctadecanoyl-[acyl-carrier protein] <=> (2E)-Octadecenoyl-[acp]. (3R)-3-Hydroxyoctadecanoyl-[acyl-carrier protein] <=> (2E)-Octadecenoyl-[acp] + H2O (R07764, EC 2.3.1.-, 4.2.1.-). Catalysed by 3-hydroxyacyl-[acyl-carrier-protein] dehydratase: A5892_05245.
Octanoic acid <=> [Lipoyl-carrier protein E2]-N6-octanoyl-L-lysine. ATP + Octanoic acid + Lipoyl-carrier protein E2 <=> [Lipoyl-carrier protein E2]-N6-octanoyl-L-lysine + AMP + Diphosphate (R12429, EC 6.3.1.20). Catalysed by lipoate---protein ligase: A5892_02440.
Retinol <=> Retinal. Retinol + NAD+ <=> Retinal + NADH + H+ (R02124, EC 1.1.1.1). Catalysed by S-(hydroxymethyl)glutathione dehydrogenase / alcohol dehydrogenase: A5892_13335; alcohol dehydrogenase, propanol-preferring: A5892_15505, A5892_16570.
Links beta-Carotene and Zeaxanthin. beta-Carotene + 4 Reduced ferredoxin + 2 H+ + 2 Oxygen <=> Zeaxanthin + 4 Oxidized ferredoxin + 2 H2O (R09747, EC 1.14.15.24). Catalysed by beta-carotene 3-hydroxylase: A5892_12635.
CoA <=> Acyl-carrier protein. CoA + Apo-[acyl-carrier protein] <=> Adenosine 3',5'-bisphosphate + Acyl-carrier protein (R01625, EC 2.7.8.7). Catalysed by enterobactin synthetase component D / holo-[acyl-carrier protein] synthase: A5892_14465.
Pantetheine 4'-phosphate <=> Dephospho-CoA. Dephospho-CoA + H2O <=> Pantetheine 4'-phosphate + AMP (R03036, EC 3.6.1.9). Catalysed by nucleoside triphosphate diphosphatase: A5892_11375.
Acetoacetyl-CoA <=> (S)-3-Hydroxybutanoyl-CoA. (S)-3-Hydroxybutanoyl-CoA + NADP+ <=> Acetoacetyl-CoA + NADPH + H+ (R01976, EC 1.1.1.157). Catalysed by 3-hydroxybutyryl-CoA dehydrogenase: A5892_00725, A5892_10430.
(S)-3-Hydroxybutanoyl-CoA <=> (R)-3-Hydroxybutanoyl-CoA (R03276, EC 5.1.2.3). Catalysed by 3-hydroxyacyl-CoA dehydrogenase / enoyl-CoA hydratase / 3-hydroxybutyryl-CoA epimerase: A5892_05420.
Crotonoyl-CoA <=> Butanoyl-CoA. Butanoyl-CoA + NAD+ <=> Crotonoyl-CoA + NADH + H+ (R01171, EC 1.3.1.44). Catalysed by enoyl-[acyl-carrier protein] reductase / trans-2-enoyl-CoA reductase (NAD+): A5892_17200.
3-Oxopropanoate <=> beta-Alanine. L-Alanine + 3-Oxopropanoate <=> Pyruvate + beta-Alanine (R00907, EC 2.6.1.18). Catalysed by beta-alanine--pyruvate transaminase: A5892_08375.
3-Oxopropanoate <=> beta-Alanine. beta-Alanine + 2-Oxoglutarate <=> 3-Oxopropanoate + L-Glutamate (R00908, EC 2.6.1.19, 2.6.1.55). Catalysed by 4-aminobutyrate aminotransferase: A5892_02960, A5892_12500; 4-aminobutyrate aminotransferase / (S)-3-amino-2-methylpropionate transaminase / 5-aminovalerate transaminase: A5892_04800; taurine---2-oxoglutarate transaminase: A5892_16760.
Propanoyl-CoA <=> 2-Methylacetoacetyl-CoA. Propanoyl-CoA + Acetyl-CoA <=> CoA + 2-Methylacetoacetyl-CoA (R00927, EC 2.3.1.16). Catalysed by acetyl-CoA acyltransferase: A5892_18035.
L-Glutamate <=> L-Glutamine. L-Glutamine + H2O <=> L-Glutamate + Ammonia (R00256, EC 3.5.1.38, 6.3.5.5). Catalysed by carbamoyl-phosphate synthase large subunit: carB; carbamoyl-phosphate synthase small subunit: A5892_00200; glutamin-(asparagin-)ase: A5892_07125.
2-Oxoglutaramate <=> 2-Oxoglutarate. 2-Oxoglutaramate + H2O <=> 2-Oxoglutarate + Ammonia (R00269, EC 3.5.1.3). Catalysed by omega-amidase: A5892_11870.
L-Glutamate <=> D-Glutamate (R00260, EC 5.1.1.3). Catalysed by glutamate racemase: A5892_15350.
2-Oxoglutarate <=> L-Glutamate. 2 L-Glutamate + NADP+ <=> L-Glutamine + 2-Oxoglutarate + NADPH + H+ (R00114, EC 1.4.1.13). Catalysed by glutamate synthase (NADPH) large chain: gltB; glutamate synthase (NADPH) small chain: A5892_05545.
L-Glutamate <=> (S)-1-Pyrroline-5-carboxylate. (S)-1-Pyrroline-5-carboxylate + NAD+ + 2 H2O <=> L-Glutamate + NADH + H+ (R00707, EC 1.2.1.88). Catalysed by RHH-type transcriptional regulator, proline utilization regulon repressor / proline dehydrogenase / delta 1-pyrroline-5-carboxylate dehydrogenase: putA.
2-Oxoglutarate <=> L-Glutamate. L-Glutamate + NAD+ + H2O <=> 2-Oxoglutarate + Ammonia + NADH + H+ (R00243, EC 1.4.1.2). Catalysed by glutamate dehydrogenase: A5892_15345.
Glyoxylate <=> Glycolate. Glycolate + NADP+ <=> Glyoxylate + NADPH + H+ (R00465, EC 1.1.1.79). Catalysed by glyoxylate/hydroxypyruvate reductase: A5892_02275, A5892_04805, A5892_05600, A5892_06410.
(4R)-4-Hydroxy-2-oxoglutarate <=> L-erythro-4-Hydroxyglutamate. L-erythro-4-Hydroxyglutamate + 2-Oxoglutarate <=> (4R)-4-Hydroxy-2-oxoglutarate + L-Glutamate (R05052, EC 2.6.1.1). Catalysed by aspartate aminotransferase: A5892_04375, A5892_07805, A5892_12400, A5892_16455; aspartate aminotransferase: A5892_10300.
L-erythro-4-Hydroxyglutamate <=> L-1-Pyrroline-3-hydroxy-5-carboxylate. L-1-Pyrroline-3-hydroxy-5-carboxylate + NAD+ + 2 H2O <=> L-erythro-4-Hydroxyglutamate + NADH + H+ (R04444, EC 1.2.1.88). Catalysed by RHH-type transcriptional regulator, proline utilization regulon repressor / proline dehydrogenase / delta 1-pyrroline-5-carboxylate dehydrogenase: putA.
L-erythro-4-Hydroxyglutamate <=> L-1-Pyrroline-3-hydroxy-5-carboxylate. L-1-Pyrroline-3-hydroxy-5-carboxylate + NADP+ + 2 H2O <=> L-erythro-4-Hydroxyglutamate + NADPH + H+ (R04445, EC 1.2.1.88). Catalysed by RHH-type transcriptional regulator, proline utilization regulon repressor / proline dehydrogenase / delta 1-pyrroline-5-carboxylate dehydrogenase: putA.
L-erythro-4-Hydroxyglutamate <=> L-4-Hydroxyglutamate semialdehyde. L-erythro-4-Hydroxyglutamate + NADH + H+ <=> L-4-Hydroxyglutamate semialdehyde + NAD+ + H2O (R05051, EC 1.2.1.88). Catalysed by RHH-type transcriptional regulator, proline utilization regulon repressor / proline dehydrogenase / delta 1-pyrroline-5-carboxylate dehydrogenase: putA.
Glyoxylate <=> Glycolate. Glycolate + Acceptor <=> Glyoxylate + Reduced acceptor (R00476, EC 1.1.99.14). Catalysed by glycolate dehydrogenase FAD-binding subunit: glcE; glycolate dehydrogenase iron-sulfur subunit: glcF.
Pyridoxine <=> Pyridoxine phosphate. ATP + Pyridoxine <=> ADP + Pyridoxine phosphate (R01909, EC 2.7.1.35). Catalysed by pyridoxine kinase: A5892_17900.
Pyridoxine <=> Pyridoxine phosphate. Pyridoxine + Orthophosphate <=> Pyridoxine phosphate + H2O (R01911, EC 3.1.3.74). Catalysed by sugar-phosphatase / pyridoxal phosphatase: A5892_13965.
Glycine <=> L-Threonine. L-Threonine <=> Glycine + Acetaldehyde (R00751, EC 4.1.2.48). Catalysed by threonine aldolase: A5892_06160, A5892_14820.
alpha-Aminopropiononitrile <=> Alanine. alpha-Aminopropiononitrile + 2 H2O <=> Alanine + Ammonia (R03542, EC 3.5.5.1). Catalysed by nitrilase: A5892_07225, A5892_16435.
gamma-Amino-gamma-cyanobutanoate <=> Glutamate. gamma-Amino-gamma-cyanobutanoate + 2 H2O <=> Glutamate + Ammonia (R01887, EC 3.5.5.1). Catalysed by nitrilase: A5892_07225, A5892_16435.
Oxaloacetate <=> Pyruvate. Oxaloacetate <=> Pyruvate + CO2 (R00217, EC 4.1.1.112). Catalysed by oxaloacetate decarboxylase: A5892_05580.
Pyruvate <=> (S)-Lactate. (S)-Lactate + 2 Ferricytochrome c <=> Pyruvate + 2 Ferrocytochrome c + 2 H+ (R00196, EC 1.1.2.3). Catalysed by L-lactate dehydrogenase (cytochrome): lldD (A5892_06165).
Acetate <=> Acetyl adenylate. ATP + Acetate <=> Diphosphate + Acetyl adenylate (R00316, EC 6.2.1.1). Catalysed by acetyl-CoA synthetase: A5892_16010.
Acetyl adenylate <=> Acetyl-CoA. Acetyl adenylate + CoA <=> AMP + Acetyl-CoA (R00236, EC 6.2.1.1). Catalysed by acetyl-CoA synthetase: A5892_16010.
Acetaldehyde <=> Acetate. Acetaldehyde + NAD+ + H2O <=> Acetate + NADH + H+ (R00710, EC 1.2.1.3). Catalysed by aldehyde dehydrogenase (NAD+): A5892_01990, A5892_04860, A5892_18290.
Acetaldehyde <=> Acetate. Acetaldehyde + NADP+ + H2O <=> Acetate + NADPH + H+ (R00711, EC 1.2.1.-). Catalysed by aldehyde dehydrogenase: A5892_16565.
Methylphosphonate <=> alpha-D-Ribose 1-methylphosphonate 5-triphosphate. ATP + Methylphosphonate <=> alpha-D-Ribose 1-methylphosphonate 5-triphosphate + Adenine (R10185, EC 2.7.8.37). Catalysed by alpha-D-ribose 1-methylphosphonate 5-triphosphate synthase subunit PhnL: A5892_07715; alpha-D-ribose 1-methylphosphonate 5-triphosphate synthase subunit PhnI: A5892_07700; alpha-D-ribose 1-methylphosphonate 5-triphosphate synthase subunit PhnH: A5892_07695; alpha-D-ribose 1-methylphosphonate 5-triphosphate synthase subunit PhnG: A5892_07690.
alpha-D-Ribose 1-methylphosphonate 5-triphosphate <=> alpha-D-Ribose 1-methylphosphonate 5-phosphate. alpha-D-Ribose 1-methylphosphonate 5-triphosphate + H2O <=> alpha-D-Ribose 1-methylphosphonate 5-phosphate + Diphosphate (R10186, EC 3.6.1.63). Catalysed by alpha-D-ribose 1-methylphosphonate 5-triphosphate diphosphatase: A5892_07720.
alpha-D-Ribose 1-methylphosphonate 5-phosphate <=> alpha-D-Ribose 1,2-cyclic phosphate 5-phosphate. alpha-D-Ribose 1-methylphosphonate 5-phosphate + S-Adenosyl-L-methionine + Reduced acceptor <=> alpha-D-Ribose 1,2-cyclic phosphate 5-phosphate + Methane + L-Methionine + 5'-Deoxyadenosine + Acceptor (R10204, EC 4.7.1.1). Catalysed by alpha-D-ribose 1-methylphosphonate 5-phosphate C-P lyase: A5892_07705.
alpha-D-Ribose 1,2-cyclic phosphate 5-phosphate <=> D-Ribose 1,5-bisphosphate. alpha-D-Ribose 1,2-cyclic phosphate 5-phosphate + H2O <=> D-Ribose 1,5-bisphosphate (R10205, EC 3.1.4.55). Catalysed by phosphoribosyl 1,2-cyclic phosphate phosphodiesterase: A5892_07730.
Pyruvate <=> (R)-Lactate. (R)-Lactate + 2 Ferricytochrome c <=> Pyruvate + 2 Ferrocytochrome c + 2 H+ (R00197, EC 1.1.2.4). Catalysed by D-lactate dehydrogenase (cytochrome): A5892_13150.
Pyruvate <=> Acetyl-CoA. Pyruvate + CoA + NAD+ <=> Acetyl-CoA + CO2 + NADH + H+ (R00209, EC 1.2.1.104). Catalysed by pyruvate dehydrogenase E1 component: aceE (A5892_16065); dihydrolipoyl dehydrogenase: A5892_14285; pyruvate dehydrogenase E2 component (dihydrolipoyllysine-residue acetyltransferase): A5892_16060.
Pyruvate <=> (R)-Lactate. (R)-Lactate + NAD+ <=> Pyruvate + NADH + H+ (R00704, EC 1.1.1.28). Catalysed by D-lactate dehydrogenase (quinone): A5892_01490; D-lactate dehydrogenase: A5892_18430.
Pyruvate <=> L-Cysteine. L-Cysteine + H2O <=> Hydrogen sulfide + Pyruvate + Ammonia (R00782, EC 4.4.1.13). Catalysed by cysteine-S-conjugate beta-lyase: A5892_17085; cysteine-S-conjugate beta-lyase: A5892_05130.
L-Cystine <=> Thiocysteine. L-Cystine + H2O <=> Pyruvate + Ammonia + Thiocysteine (R02408, EC 4.4.1.13). Catalysed by cysteine-S-conjugate beta-lyase: A5892_17085; cysteine-S-conjugate beta-lyase: A5892_05130.
L-Cysteate <=> 3-Sulfopyruvate. L-Cysteate + 2-Oxoglutarate <=> 3-Sulfopyruvate + L-Glutamate (R02433, EC 2.6.1.1). Catalysed by aspartate aminotransferase: A5892_04375, A5892_07805, A5892_12400, A5892_16455; aspartate aminotransferase: A5892_10300.
D-Alanine <=> D-Alanyl-D-alanine. ATP + 2 D-Alanine <=> ADP + Orthophosphate + D-Alanyl-D-alanine (R01150, EC 6.3.2.4). Catalysed by D-alanine-D-alanine ligase: A5892_16080.
Pyruvate <=> Mercaptopyruvate. Mercaptopyruvate + Thioredoxin <=> Hydrogen sulfide + Pyruvate + Thioredoxin disulfide (R03105, EC 2.8.1.2). Catalysed by thiosulfate/3-mercaptopyruvate sulfurtransferase: A5892_01610, A5892_07600, A5892_11230, sseA (A5892_13155).
D-Cysteine <=> Pyruvate. D-Cysteine + H2O <=> Hydrogen sulfide + Ammonia + Pyruvate (R01874, EC 4.4.1.15). Catalysed by D-cysteine desulfhydrase: A5892_01620.
Pyruvate <=> Acetate. Pyruvate + Ubiquinone + H2O <=> Acetate + Ubiquinol + CO2 (R03145, EC 1.2.5.1). Catalysed by pyruvate dehydrogenase (quinone): A5892_03505.
3-Sulfinylpyruvate <=> 3-Sulfino-L-alanine. 3-Sulfino-L-alanine + 2-Oxoglutarate <=> 3-Sulfinylpyruvate + L-Glutamate (R02619, EC 2.6.1.1). Catalysed by aspartate aminotransferase: A5892_04375, A5892_07805, A5892_12400, A5892_16455; aspartate aminotransferase: A5892_10300.
L-Cysteine + [Enzyme]-cysteine <=> [Enzyme]-S-sulfanylcysteine. [Enzyme]-cysteine + L-Cysteine <=> [Enzyme]-S-sulfanylcysteine + L-Alanine (R07460, EC 2.8.1.7). Catalysed by cysteine desulfurase: A5892_02465, A5892_17330.
Taurine <=> Sulfoacetaldehyde. Taurine + 2-Oxoglutarate <=> Sulfoacetaldehyde + L-Glutamate (R01684, EC 2.6.1.55). Catalysed by taurine---2-oxoglutarate transaminase: A5892_16760.
Sulfoacetaldehyde <=> 2-Hydroxyethanesulfonate. Sulfoacetaldehyde + NADPH + H+ <=> 2-Hydroxyethanesulfonate + NADP+ (R02600, EC 1.1.1.313). Catalysed by sulfoacetaldehyde reductase: A5892_16765.
Pyruvate <=> (R)-Lactate. (R)-Lactate + Quinone <=> Pyruvate + Hydroquinone (R11591, EC 1.1.5.12). Catalysed by D-lactate dehydrogenase (quinone): A5892_01490.
Mercaptopyruvate <=> L-Cysteine. L-Cysteine + 2-Oxoglutarate <=> Mercaptopyruvate + Glutamate (R00896, EC 2.6.1.1). Catalysed by aspartate aminotransferase: A5892_04375, A5892_07805, A5892_12400, A5892_16455; aspartate aminotransferase: A5892_10300.
Phosphoenolpyruvate <=> Pyruvate. Nucleoside triphosphate + Pyruvate <=> NDP + Phosphoenolpyruvate (R02320, EC 2.7.1.40). Catalysed by pyruvate kinase: A5892_10790.
Glyoxylate <=> Glycolate. Glycolate + NAD+ <=> Glyoxylate + NADH + H+ (R00717, EC 1.1.1.29). Catalysed by glycerate dehydrogenase: A5892_12790.
2-Oxoglutarate <=> Succinyl-CoA. 2-Oxoglutarate + CoA + NAD+ <=> Succinyl-CoA + CO2 + NADH + H+ (R08549, EC 1.2.1.105). Catalysed by 2-oxoglutarate dehydrogenase E1 component: A5892_06735, A5892_14295; dihydrolipoyl dehydrogenase: A5892_14285; 2-oxoglutarate dehydrogenase E2 component (dihydrolipoamide succinyltransferase): A5892_14290.
D-Glutamate <=> D-Glutamine. D-Glutamine + H2O <=> D-Glutamate + Ammonia (R01579, EC 3.5.1.38). Catalysed by glutamin-(asparagin-)ase: A5892_07125.
5'-Methylthioadenosine <=> 5'-S-Methyl-5'-thioinosine. 5'-Methylthioadenosine + H2O <=> 5'-S-Methyl-5'-thioinosine + Ammonia (R09660, EC 3.5.4.31). Catalysed by 5-methylthioadenosine/S-adenosylhomocysteine deaminase: A5892_06345.
2-Hydroxy-6-oxoocta-2,4,7-trienoate <=> 3-Vinylcatechol. 3-Vinylcatechol + Oxygen <=> 2-Hydroxy-6-oxoocta-2,4,7-trienoate (R05404, EC 1.13.11.2). Catalysed by catechol 2,3-dioxygenase: A5892_07280.
2-Methylprop-2-enoyl-CoA <=> (S)-3-Hydroxyisobutyryl-CoA. 2-Methylprop-2-enoyl-CoA + H2O <=> (S)-3-Hydroxyisobutyryl-CoA (R04224, EC 4.2.1.17). Catalysed by enoyl-CoA hydratase: A5892_10425; 3-hydroxyacyl-CoA dehydrogenase / enoyl-CoA hydratase / 3-hydroxybutyryl-CoA epimerase: A5892_05420.
(S)-3-Hydroxyisobutyrate <=> (S)-Methylmalonate semialdehyde. (S)-3-Hydroxyisobutyrate + NAD+ <=> (S)-Methylmalonate semialdehyde + NADH + H+ (R05066, EC 1.1.1.31). Catalysed by 3-hydroxyisobutyrate dehydrogenase: A5892_01995, A5892_03555.
(S)-Methylmalonate semialdehyde <=> Propanoyl-CoA. (S)-Methylmalonate semialdehyde + CoA + NAD+ <=> Propanoyl-CoA + CO2 + NADH + H+ (R00935, EC 1.2.1.27). Catalysed by malonate-semialdehyde dehydrogenase (acetylating) / methylmalonate-semialdehyde dehydrogenase: A5892_11530.
(S)-Methylmalonate semialdehyde <=> Methylmalonate. (S)-Methylmalonate semialdehyde + NAD+ + H2O <=> Methylmalonate + NADH + H+ (R03869, EC 1.2.1.3). Catalysed by aldehyde dehydrogenase (NAD+): A5892_01990, A5892_04860, A5892_18290.
(S)-Methylmalonate semialdehyde <=> L-3-Aminoisobutanoate. L-Alanine + (S)-Methylmalonate semialdehyde <=> Pyruvate + L-3-Aminoisobutanoate (R04187, EC 2.6.1.18). Catalysed by beta-alanine--pyruvate transaminase: A5892_08375.
(S)-Methylmalonate semialdehyde <=> L-3-Aminoisobutanoate. L-3-Aminoisobutanoate + 2-Oxoglutarate <=> (S)-Methylmalonate semialdehyde + L-Glutamate (R04188, EC 2.6.1.22). Catalysed by 4-aminobutyrate aminotransferase / (S)-3-amino-2-methylpropionate transaminase / 5-aminovalerate transaminase: A5892_04800.
(9Z,12Z,15Z)-Octadecatrienoic acid <=> Phosphatidylcholine. Phosphatidylcholine + H2O <=> 1-Acyl-sn-glycero-3-phosphocholine + (9Z,12Z,15Z)-Octadecatrienoic acid (R07859, EC 3.1.1.4). Catalysed by phospholipase A1/A2: A5892_15015.
(9Z,12Z,15Z)-Octadecatrienoic acid <=> Phosphatidylcholine. Phosphatidylcholine + H2O <=> 2-Acyl-sn-glycero-3-phosphocholine + (9Z,12Z,15Z)-Octadecatrienoic acid (R07860, EC 3.1.1.32). Catalysed by phospholipase A1/A2: A5892_15015.
D-Phenylalanine <=> Phenylpyruvate. D-Phenylalanine + H2O + Quinone <=> Phenylpyruvate + Ammonia + Hydroquinone (R01374, EC 1.4.5.1). Catalysed by D-amino-acid dehydrogenase: A5892_10295.
2-Phenylacetamide <=> Phenylacetic acid. 2-Phenylacetamide + H2O <=> Phenylacetic acid + Ammonia (R02540, EC 3.5.1.4). Catalysed by amidase: A5892_00335, A5892_01675, A5892_02580, A5892_07580, A5892_11505, A5892_12065, amiE (A5892_18085).
L-Phenylalanine <=> Phenethylamine. L-Phenylalanine <=> Phenethylamine + CO2 (R00699, EC 4.1.1.28). Catalysed by aromatic-L-amino-acid/L-tryptophan decarboxylase: A5892_19265.
4-Hydroxyphenylacetate <=> 3,4-Dihydroxyphenylacetate. 4-Hydroxyphenylacetate + Oxygen + NADH + H+ <=> 3,4-Dihydroxyphenylacetate + NAD+ + H2O (R02698, EC 1.14.14.9). Catalysed by 4-hydroxyphenylacetate 3-monooxygenase: A5892_03490.
Mandelonitrile <=> Prunasin. Prunasin + H2O <=> Mandelonitrile + D-Glucose (R02558, EC 3.2.1.21). Catalysed by beta-glucosidase: A5892_04460, A5892_16415, A5892_18580.
Prunasin <=> Amygdalin. Prunasin + D-Glucose <=> Amygdalin + H2O (R02985, EC 3.2.1.21). Catalysed by beta-glucosidase: A5892_04460, A5892_16415, A5892_18580.
Quercetin <=> Isoquercitrin. Isoquercitrin + H2O <=> Quercetin + beta-D-Glucose (R13065, EC 3.2.1.21). Catalysed by beta-glucosidase: A5892_04460, A5892_16415, A5892_18580.
Itaconate <=> Itaconyl-CoA. ATP + Itaconate + CoA <=> ADP + Orthophosphate + Itaconyl-CoA (R02404, EC 6.2.1.5). Catalysed by succinyl-CoA synthetase alpha subunit: A5892_14275; succinyl-CoA synthetase beta subunit: sucC.
Glycerone phosphate <=> Methylglyoxal. Glycerone phosphate <=> Methylglyoxal + Orthophosphate (R01016, EC 4.2.3.3). Catalysed by methylglyoxal synthase: A5892_10785.
D-Fructose 6-phosphate <=> D-Fructose 1,6-bisphosphate. Diphosphate + D-Fructose 6-phosphate <=> Orthophosphate + D-Fructose 1,6-bisphosphate (R00764, EC 2.7.1.90). Catalysed by ATP-dependent phosphofructokinase / diphosphate-dependent phosphofructokinase: A5892_10675.
D-Ribulose 5-phosphate <=> D-Ribulose. ATP + D-Ribulose <=> ADP + D-Ribulose 5-phosphate (R01526, EC 2.7.1.47). Catalysed by D-ribulokinase: A5892_07190.
GTP <=> GMP. GTP + H2O <=> GMP + Diphosphate (R00426, EC 3.6.1.9). Catalysed by nucleoside triphosphate diphosphatase: A5892_11375.
GTP <=> Guanosine 3'-diphosphate 5'-triphosphate. ATP + GTP <=> AMP + Guanosine 3'-diphosphate 5'-triphosphate (R00429, EC 2.7.6.5). Catalysed by GTP pyrophosphokinase: relA (A5892_11370); GTP diphosphokinase / guanosine-3',5'-bis(diphosphate) 3'-diphosphatase: A5892_01945.
Guanosine 3'-diphosphate 5'-triphosphate <=> Guanosine 3',5'-bis(diphosphate). Guanosine 3'-diphosphate 5'-triphosphate + H2O <=> Guanosine 3',5'-bis(diphosphate) + Orthophosphate (R03409, EC 3.6.1.11, 3.6.1.40). Catalysed by exopolyphosphatase / guanosine-5'-triphosphate,3'-diphosphate pyrophosphatase: A5892_09130.
Guanosine 3',5'-bis(diphosphate) <=> GDP. Guanosine 3',5'-bis(diphosphate) + H2O <=> GDP + Diphosphate (R00336, EC 3.1.7.2). Catalysed by GTP diphosphokinase / guanosine-3',5'-bis(diphosphate) 3'-diphosphatase: A5892_01945.
GDP <=> GTP. GTP + Pyruvate <=> GDP + Phosphoenolpyruvate (R00430, EC 2.7.1.40). Catalysed by pyruvate kinase: A5892_10790.
Guanine <=> GMP. GMP + Diphosphate <=> Guanine + 5-Phospho-alpha-D-ribose 1-diphosphate (R01229, EC 2.4.2.22, 2.4.2.8). Catalysed by hypoxanthine phosphoribosyltransferase: A5892_11060; xanthine phosphoribosyltransferase: A5892_09380.
Xanthine <=> Xanthosine 5'-phosphate. Xanthosine 5'-phosphate + Diphosphate <=> Xanthine + 5-Phospho-alpha-D-ribose 1-diphosphate (R02142, EC 2.4.2.22, 2.4.2.8). Catalysed by hypoxanthine phosphoribosyltransferase: A5892_11060; xanthine phosphoribosyltransferase: A5892_09380.
Xanthosine 5'-phosphate <=> Xanthosine. Xanthosine 5'-phosphate + H2O <=> Xanthosine + Orthophosphate (R02719, EC 3.1.3.5). Catalysed by 5'-nucleotidase: A5892_01225; 5'-nucleotidase: A5892_01700; 5'/3'-nucleotidase: A5892_02480, A5892_17005; 5'-nucleotidase / UDP-sugar diphosphatase: ushA.
Xanthosine <=> Xanthine. Xanthosine + Orthophosphate <=> Xanthine + alpha-D-Ribose 1-phosphate (R02297, EC 2.4.2.1). Catalysed by purine-nucleoside phosphorylase: deoD; purine/pyrimidine-nucleoside phosphorylase: A5892_05040.
dGTP <=> dGMP. dGTP + H2O <=> dGMP + Diphosphate (R01855, EC 3.6.1.-). Catalysed by XTP/dITP diphosphohydrolase: A5892_02355.
dGTP <=> Deoxyguanosine. dGTP + H2O <=> Deoxyguanosine + Triphosphate (R01856, EC 3.1.5.1). Catalysed by dGTPase: A5892_00925.
Deoxyguanosine <=> dGMP. dGMP + H2O <=> Deoxyguanosine + Orthophosphate (R01968, EC 3.1.3.5). Catalysed by 5'-nucleotidase: A5892_01225; 5'-nucleotidase: A5892_01700; 5'/3'-nucleotidase: A5892_02480, A5892_17005; 5'-nucleotidase / UDP-sugar diphosphatase: ushA.
Deoxyguanosine <=> Guanine. Deoxyguanosine + Orthophosphate <=> Guanine + 2-Deoxy-D-ribose 1-phosphate (R01969, EC 2.4.2.1). Catalysed by purine-nucleoside phosphorylase: deoD.
Dihydrofolate <=> Folate. Dihydrofolate + NAD+ <=> Folate + NADH + H+ (R02235, EC 1.5.1.3). Catalysed by dihydrofolate reductase: A5892_16645.
Folate <=> Tetrahydrofolate. Tetrahydrofolate + 2 NAD+ <=> Folate + 2 NADH + 2 H+ (R00937, EC 1.5.1.3). Catalysed by dihydrofolate reductase: A5892_16645.
Tetrahydrofolate <=> 10-Formyltetrahydrofolate. 10-Formyltetrahydrofolate + H2O <=> Formate + Tetrahydrofolate (R00944, EC 3.5.1.10). Catalysed by formyltetrahydrofolate deformylase: A5892_08120, A5892_19250.
Folinic acid <=> 5,10-Methenyltetrahydrofolate. ATP + Folinic acid + H+ <=> ADP + Orthophosphate + 5,10-Methenyltetrahydrofolate (R02301, EC 6.3.3.2). Catalysed by 5-formyltetrahydrofolate cyclo-ligase: A5892_03390.
Tetrahydrofolate <=> 10-Formyltetrahydrofolate. L-Methionyl-tRNA + 10-Formyltetrahydrofolate <=> Tetrahydrofolate + N-Formylmethionyl-tRNA (R03940, EC 2.1.2.9). Catalysed by methionyl-tRNA formyltransferase: fmt (A5892_17420).
Tetrahydrofolate <=> 5,10-Methenyltetrahydrofolate. 5'-Phosphoribosylglycinamide + 5,10-Methenyltetrahydrofolate + H2O <=> 5'-Phosphoribosyl-N-formylglycinamide + Tetrahydrofolate (R04326, EC 2.1.2.2). Catalysed by phosphoribosylglycinamide formyltransferase 1: A5892_09275.
Folate <=> Tetrahydrofolate. Tetrahydrofolate + 2 NADP+ <=> Folate + 2 NADPH + 2 H+ (R00940, EC 1.5.1.3). Catalysed by dihydrofolate reductase: A5892_16645.
Dihydrofolate <=> Folate. Dihydrofolate + NADP+ <=> Folate + NADPH + H+ (R02236, EC 1.5.1.3). Catalysed by dihydrofolate reductase: A5892_16645.
Thiosulfate <=> Sulfite. Thiosulfate + Cyanide ion <=> Sulfite + Thiocyanate (R01931, EC 2.8.1.1). Catalysed by thiosulfate/3-mercaptopyruvate sulfurtransferase: A5892_01610, A5892_07600, A5892_11230, sseA; thiosulfate sulfurtransferase: A5892_14580.
P1,P4-Bis(5'-adenosyl)tetraphosphate <=> ADP. P1,P4-Bis(5'-adenosyl)tetraphosphate + H2O <=> 2 ADP (R00125, EC 3.6.1.41). Catalysed by bis(5'-nucleosyl)-tetraphosphatase (symmetrical): A5892_14585.
AMP <=> Adenine. AMP + H2O <=> Adenine + D-Ribose 5-phosphate (R00182, EC 3.2.2.4). Catalysed by pyrimidine/purine-5'-nucleotide nucleosidase: A5892_11585.
Adenosine <=> Adenine. Adenosine + Orthophosphate <=> Adenine + alpha-D-Ribose 1-phosphate (R01561, EC 2.4.2.1). Catalysed by purine-nucleoside phosphorylase: deoD; purine-nucleoside/S-methyl-5'-thioadenosine phosphorylase / adenosine deaminase: A5892_19095; purine/pyrimidine-nucleoside phosphorylase: A5892_05040.
AMP <=> Adenine. AMP + Diphosphate <=> Adenine + 5-Phospho-alpha-D-ribose 1-diphosphate (R00190, EC 2.4.2.7). Catalysed by adenine phosphoribosyltransferase: A5892_09375.
ATP <=> AMP. ATP + H2O <=> AMP + Diphosphate (R00087, EC 3.6.1.9). Catalysed by nucleoside triphosphate diphosphatase: A5892_11375.
3',5'-Cyclic AMP <=> AMP. 3',5'-Cyclic AMP + H2O <=> AMP (R00191, EC 3.1.4.53). Catalysed by 3',5'-cyclic-AMP phosphodiesterase: A5892_07400.
dATP <=> dADP. dATP + Pyruvate <=> dADP + Phosphoenolpyruvate (R01138, EC 2.7.1.40). Catalysed by pyruvate kinase: A5892_10790.
dADP <=> dAMP. ATP + dAMP <=> ADP + dADP (R01547, EC 2.7.4.3). Catalysed by adenylate kinase: A5892_16055.
dAMP <=> Deoxyadenosine. dAMP + H2O <=> Deoxyadenosine + Orthophosphate (R02088, EC 3.1.3.5). Catalysed by 5'-nucleotidase: A5892_01225; 5'-nucleotidase: A5892_01700; 5'/3'-nucleotidase: A5892_02480, A5892_17005; 5'-nucleotidase / UDP-sugar diphosphatase: ushA.
Deoxyadenosine <=> Adenine. Deoxyadenosine + Orthophosphate <=> Adenine + 2-Deoxy-D-ribose 1-phosphate (R02557, EC 2.4.2.1). Catalysed by purine-nucleoside phosphorylase: deoD.
Methanesulfonic acid <=> Sulfite. Methanesulfonic acid + Reduced FMN + Oxygen <=> FMN + Sulfite + H2O + Formaldehyde (R10206, EC 1.14.14.34, 1.14.14.5). Catalysed by FMN reductase: A5892_17745; alkanesulfonate monooxygenase: A5892_12030, A5892_17890, A5892_19040.
L-Methionine <=> L-Methionine S-oxide. L-Methionine + Thioredoxin disulfide + H2O <=> L-Methionine S-oxide + Thioredoxin (R02025, EC 1.8.4.14). Catalysed by L-methionine (R)-S-oxide reductase: A5892_09350.
Cob(I)yrinate a,c diamide <=> Adenosyl cobyrinate a,c diamide. Cob(I)yrinate a,c diamide + ATP <=> Adenosyl cobyrinate a,c diamide + Triphosphate (R05220, EC 2.5.1.17). Catalysed by cob(I)alamin adenosyltransferase: A5892_10350, A5892_11670.
1-(5'-Phosphoribosyl)-5-amino-4-imidazolecarboxamide <=> 5-Amino-4-imidazolecarboxyamide. 1-(5'-Phosphoribosyl)-5-amino-4-imidazolecarboxamide + Diphosphate <=> 5-Amino-4-imidazolecarboxyamide + 5-Phospho-alpha-D-ribose 1-diphosphate (R04378, EC 2.4.2.7). Catalysed by adenine phosphoribosyltransferase: A5892_09375.
Hypoxanthine <=> Adenine. Adenine + H2O <=> Hypoxanthine + Ammonia (R01244, EC 3.5.4.2). Catalysed by adenine deaminase: A5892_13415.
Hypoxanthine <=> Deoxyinosine. Deoxyinosine + Orthophosphate <=> Hypoxanthine + 2-Deoxy-D-ribose 1-phosphate (R02748, EC 2.4.2.1). Catalysed by purine-nucleoside phosphorylase: deoD.
IMP <=> Hypoxanthine. IMP + Diphosphate <=> Hypoxanthine + 5-Phospho-alpha-D-ribose 1-diphosphate (R01132, EC 2.4.2.8). Catalysed by hypoxanthine phosphoribosyltransferase: A5892_11060.
Dimethylallyl diphosphate <=> tRNA containing 6-isopentenyladenosine. Dimethylallyl diphosphate + tRNA adenine <=> Diphosphate + tRNA containing 6-isopentenyladenosine (R01122, EC 2.5.1.75). Catalysed by tRNA dimethylallyltransferase: A5892_07960.
